L-tyrosine biosynthesis III in an organism or community that the file does not name
Subsystem of GCA_002222615.2 (dienerlab/2026_strain_course), a genome-scale metabolic model of an organism or community that the file does not name. It holds 3 reactions and 3 genes.

1. Chorismate pyruvatemutase, EC 5.4.99.5
   Chorismate → Prephenate  (cytosol)
   Genes: CP022412_2_1243

2. L-arogenate:2-oxoglutarate aminotransferase, EC 2.6.1.1, 2.6.1.57, 2.6.1.27
   Oxaloacetate + Pretyrosine ⇌ L-Aspartate + Prephenate  (cytosol)
   Genes: CP022412_2_170 or CP022412_2_2498

3. L-arogenate:2-oxoglutarate aminotransferase, EC 2.6.1.79
   2-Oxoglutarate + Pretyrosine ⇌ L-Glutamate + Prephenate  (cytosol)
   Genes: CP022412_2_170